Pentose phosphate pathway in Finegoldia magna ATCC 29328
Subsystem of 334413.6 (emmamglass/PATHGENN), a genome-scale metabolic model of Finegoldia magna ATCC 29328. It holds 12 reactions and 13 genes.
The model file names no subsystems; reactions are grouped by the subsystem or pathway that their identifiers have in BiGG, VMH, KEGG or MetaCyc, so a group may be only a fragment of its pathway.
Identifiers like fma:FMG_1548 are KEGG genes, often of other species, which seem to stand in for this genome's matching genes.

1. Ribokinase (rxn33469_c), EC 2.7.1.15
   D-Ribose + ATP ⇌ ribose-5-phosphate + ADP + H+  (cytosol)
   Genes: fma:FMG_1548 or mbj:KQ51_01759

2. 5-phosphoribose pyrophosphorylase (rxn38273_c), EC 2.7.6.1
   ATP + ribose-5-phosphate ⇌ AMP + H+ + PRPP  (cytosol)
   Genes: fma:FMG_1149

3. 5-phosphoribose isomerase (rxn38284_c), EC 5.3.1.6
   ribose-5-phosphate ⇌ D-Ribulose5-phosphate  (cytosol)
   Genes: fma:FMG_0342

4. Erythrose-4-Phosphate Epimerase (rxn28146_c), EC 5.1.3.1
   D-Ribulose5-phosphate ⇌ D-Xylulose5-phosphate  (cytosol)
   Genes: fma:FMG_0669

5. Transketolase (rxn34273_c), EC 2.2.1.1
   D-Xylulose5-phosphate + alpha-D-Ribose 5-phosphate ⇌ Glyceraldehyde3-phosphate + Sedoheptulose7-phosphate  (cytosol)
   Genes: fma:FMG_0796

6. Transaldolase (rxn33318_c), EC 2.2.1.2
   Glyceraldehyde3-phosphate + Sedoheptulose7-phosphate ⇌ D-Erythrose4-phosphate + D-fructose-6-phosphate  (cytosol)
   Genes: fma:FMG_1537

7. D-Fructose 6-phosphate:D-glyceraldehyde-3-phosphate glycolaldehyde transferase (rxn27536_c), EC 2.2.1.1
   D-Xylulose5-phosphate + D-Erythrose4-phosphate ⇌ Glyceraldehyde3-phosphate + 6-O-phosphonato-beta-D-fructofuranose  (cytosol)
   Genes: fma:FMG_0796

8. 2-Deoxy-D-Ribose-5-Phosphate Acetaldehyde-Lyase (D-Glyceraldehyde-3-Phosphate-Forming) (rxn00784_c), EC 4.1.2.4
   deoxyribose-5-phosphate ⇌ Acetaldehyde + Glyceraldehyde3-phosphate  (cytosol)
   Genes: fma:FMG_0405

9. Phosphogluconate Dehydrogenase (Decarboxylating) (rxn38009_c), EC 1.1.1.351, 1.1.1.44
   6-Phospho-D-gluconate + NADP ⇌ NADPH + CO2 + D-Ribulose5-phosphate  (cytosol)
   Genes: snu:SPNA45_01674

10. Deoxyribokinase (rxn01987_c), EC 2.7.1.15
   deoxyribose-5-phosphate + ADP + H+ ⇌ Thyminose + ATP  (cytosol)
   Genes: fma:FMG_1548 or mbj:KQ51_01759

11. Phosphoglucomutase (rxn34262_c), EC 5.4.2.2, 5.4.2.7
   Ribose 1-phosphate ⇌ alpha-D-Ribose 5-phosphate  (cytosol)
   Genes: salx:SALLE_v1c03860 or fma:FMG_1032

12. ATP:(R)-glycerate 2-phosphotransferase (rxn27876_c), EC 2.7.1.-, 2.7.1.165, 2.7.1.31
   ATP + Glycerate ⇌ ADP + H+ + 2-Phospho-D-glycerate  (cytosol)
   Genes: caer:CSV91_07250 or fma:FMG_0243

Genes: fma:FMG_1548, mbj:KQ51_01759, fma:FMG_1537, salx:SALLE_v1c03860, fma:FMG_1032, fma:FMG_1149, fma:FMG_0796, caer:CSV91_07250, fma:FMG_0243, fma:FMG_0342, fma:FMG_0669, fma:FMG_0405, snu:SPNA45_01674